Glyoxylate and dicarboxylate metabolism in an organism or community that the file does not name
Subsystem of sve_target_model_sco (kaist-sbml/gem), a genome-scale metabolic model of an organism or community that the file does not name. It holds 3 reactions and 4 genes.

- L-Glutamate <=> L-threo-3-Methylaspartate in the cytoplasm. L-threo-3-methylaspartate carboxy-aminomethylmutase, encoded by SVEN_RS29825.
- H2O + 2-phosphonatoglycolate(3-) <=> Glycolate + Phosphate in the cytoplasm. 2-Phosphoglycolate phosphohydrolase, encoded by SVEN_RS18365 or SVEN_RS19900.
- NAD+ + Formate <=> CO2 + NADH in the cytoplasm. formate:NAD+ oxidoreductase, encoded by SVEN_RS32340.